Base excision repair - Mesomycoplasma hyopneumoniae 7422
KEGG pathway mhyo03410
Organism: Mesomycoplasma hyopneumoniae 7422 (Prokaryotes > Bacteria > Mycoplasmatota > Mesomycoplasma)
The steps and any description are KEGG's general ones. This genome's genes are matched to them by orthology.
Class: Genetic Information Processing > Replication and repair

[Genes]
  MHL_0255: deoxyribonuclease IV [K01151; EC 3.1.21.2]
  MHL_3202: DNA ligase (NAD+) [K01972; EC 6.5.1.2]
  MHL_0545: uracil-DNA glycosylase [K03648; EC 3.2.2.27]
  MHL_3152: formamidopyrimidine-DNA glycosylase [K10563; EC 3.2.2.23, 4.2.99.18]
